pair6_20-280GAP (csiro/PLUM): Reactions with no subsystem (part 1 of 2)
Organism: Pseudomonas aeruginosa PAO1
253 reactions and 301 genes.

- 2-Deoxy-D-gluconate + Nicotinamide adenine dinucleotide => 3-Dehydro-2-deoxy-D-gluconate + H+ + Nicotinamide adenine dinucleotide - reduced in the cytosol. 2-deoxy-D-gluconate 3-dehydrogenase, encoded by atuG or PA4098 or PA4079 or rhlG.
- 2 2-Nitropropane + O2 <=> 2 Acetone + 2 H+ + 2 Nitrite in the cytosol. 2-Nitropropane Dioxygenase, encoded by PA1024.
- 4 H+ + 3 Nicotinamide adenine dinucleotide - reduced + Nitrite => H2O + 3 Nicotinamide adenine dinucleotide + Ammonium hydroxide in the cytosol. assimilatory nitrite reductase, encoded by nirB and nirD.
- H+ + Ammonium hydroxide <=> H2O + Ammonium in the cytosol. NH4OH dissociation, no gene assigned.
- 3-aminopropanaldehyde + H2O + Nicotinamide adenine dinucleotide => beta-Alanine + H+ + Nicotinamide adenine dinucleotide - reduced in the cytosol. 3-aminopropanaldehyde dehydrogenase, encoded by PA5312.
- L-Alanine + Malonate semialdehyde <=> beta-Alanine + Pyruvate in the cytosol. beta-alanine--pyruvate transaminase, encoded by PA0132.
- 1.5 3-Phospho-D-glycerate + 3.7 Acetyl-CoA + 1.1 2-Oxoglutarate + 41.3 ATP + 0.4 D-Erythrose 4-phosphate + 0.1 D-Fructose 6-phosphate + 0.1 Glyceraldehyde 3-phosphate + 0.2 D-Glucose 6-phosphate + 3.5 Nicotinamide adenine dinucleotide + 18.2 Nicotinamide adenine dinucleotide phosphate - reduced + 1.8 Oxaloacetate + 0.5 Phosphoenolpyruvate + 2.8 Pyruvate + 0.9 alpha-D-Ribose 5-phosphate => 41.3 ADP + 3.7 Coenzyme A + 9 H+ + 3.5 Nicotinamide adenine dinucleotide - reduced + 18.2 Nicotinamide adenine dinucleotide phosphate + 41.3 Phosphate in the cytosol. Biomass reaction for E coli precursor (core) growth, no gene assigned. Closed in the default model.
- (2-Aminoethyl)phosphonate + Pyruvate <=> L-Alanine + Phosphonoacetaldehyde in the cytosol. 2-aminoethylphosphonate:pyruvate aminotransferase, encoded by phnW.
- 0.045754 5-Methyltetrahydrofolate + 0.007686 Pseudomonas aeruginosa LPS core + KDO2-lipidA + 4.5e-05 Acetyl-CoA + 0.446559 L-Alanine + 0.000915 AMP + 0.25714 L-Arginine + 0.20955 L-Asparagine + 0.20955 L-Aspartate + 41.8483 ATP + 9.6e-05 cardiolipin + 5e-06 Coenzyme A + 0.1153 CTP + 0.079612 L-Cysteine + 0.022602 dATP + 0.023243 dCTP + 0.023243 dGTP + 0.022602 dTTP + 4.5e-05 FAD + 0.22877 L-Glutamine + 0.22877 L-Glutamate + 0.532577 Glycine + 0.140922 Glycogen C6H10O5 + 0.185761 GTP + 41.6918 H2O + 0.082357 L-Histidine + 0.252562 L-Isoleucine + 0.391654 L-Leucine + 0.298316 L-Lysine + 0.133601 L-Methionine + 0.001967 Nicotinamide adenine dinucleotide + 4.5e-05 Nicotinamide adenine dinucleotide - reduced + 0.000118 Nicotinamide adenine dinucleotide phosphate + 0.000366 Nicotinamide adenine dinucleotide phosphate - reduced + 0.001462 phosphatidylethanolamine + 0.025256 Peptidoglycan subunit of Escherichia coli + 0.000353 phosphatidylglycerol + 0.161054 L-Phenylalanine + 1e-06 Protoheme + 0.192166 L-Proline + 3.9e-05 phosphatidylserine + 0.032027 Putrescine + 0.18759 L-Serine + 0.006405 Spermidine + 2e-06 Succinyl-CoA + 0.220534 L-Threonine + 0.049414 L-Tryptophan + 0.119875 L-Tyrosine + 0.002745 UDPglucose + 0.124451 UTP + 0.367862 L-Valine => 41.6918 ADP + 41.6914 H+ + 41.6936 Phosphate + 0.668191 Diphosphate in the cytosol. Pseudomonas biomass w/ heme, no gene assigned.
- L-Alanine => D-Alanine in the cytosol. alanine racemase (irreversible), encoded by dadX.
- D-Alanine + H2O + O2 => Hydrogen peroxide + Ammonium + Pyruvate in the cytosol. D-amino acid oxidase, encoded by PA0534 or PA1489 or PA1567 or PA3456 or PA5309 or PA4548 or PA1028 or PA1918 or dauA or hcnC or PA1267 or PA1565 or PA3424 or PA5145 or PA2776.
- L-Cystathionine + H2O <=> L-Homocysteine + Ammonium + Pyruvate in the cytosol. cystathionine b-lyase reversible, encoded by PA0400.
- Glycine betaine + L-Homocysteine <=> N,N-Dimethylglycine + L-Methionine in the cytosol. glycine betaine transmethylase, encoded by gbt.
- 2-Oxoglutarate + L-Methionine <=> 2-keto-4-methylthiobutyrate + L-Glutamate in the cytosol. tyrosine transaminase, encoded by phhC or PA3139.
- 2-keto-4-methylthiobutyrate + L-Tyrosine => 3-(4-hydroxyphenyl)-2-oxopropanoate + L-Methionine in the cytosol. 2-keto-4-methylthiobutyrate transamination, encoded by PA3139.
- 2-keto-4-methylthiobutyrate + L-Glutamine => 4-carbamoyl-2-oxobutanate + L-Methionine in the cytosol. 2-keto-4-methylthiobutyrate transamination, encoded by PA3139.
- L-2,4-Diaminobutanoate + 2-Oxoglutarate <=> L-Aspartate 4-semialdehyde + L-Glutamate in the cytosol. L-2,4-diaminobutyrate:2-ketoglutarate 4-aminotransferase, PvdH, encoded by pvdH.
- L-Glutamate + Pyridoxal 5'-phosphate => 2-Oxoglutarate + Pyridoxamine 5'-phosphate in the cytosol. Glutamine transaminase, encoded by glyA2 or glyA1.
- 2-Oxoglutarate + delta-aminovalerate => L-Glutamate + glutarate semialdehyde + 2 H+ in the cytosol. delta-aminovalerate aminotransferase, no gene assigned.
- 2-Oxoglutarate + L-Aspartate <=> L-Glutamate + Oxaloacetate in the cytosol. aspartate transaminase, encoded by aruH.
- ATP + L-Cysteine + L-Glutamate => ADP + gamma-L-Glutamyl-L-cysteine + H+ + Phosphate in the cytosol. glutamate-cysteine ligase, encoded by gshA.
- H+ + Oxaloacetate => CO2 + Pyruvate in the cytosol. oxaloacetate decarboxylase;, encoded by PA5435.
- glutarate semialdehyde + H2O + Nicotinamide adenine dinucleotide => Glutarate + 2 H+ + Nicotinamide adenine dinucleotide - reduced in the cytosol. glutarate-semialdehyde dehydrogenase, no gene assigned.
- ATP + Coenzyme A + Glutarate => ADP + Glutaryl-CoA + Phosphate in the cytosol. glutaryl-coa synthetase, no gene assigned.
- FAD + Glutaryl-CoA + H+ => trans-But-2-enoyl-CoA + CO2 + FADH2 in the cytosol. glutaryl-CoA dehydrogenase, encoded by gcdH.
- 2-Oxoglutarate + Coenzyme A + Nicotinamide adenine dinucleotide => CO2 + Nicotinamide adenine dinucleotide - reduced + Succinyl-CoA in the cytosol. 2-oxoglutarate dehydrogenase, encoded by lpd3 and sucA and sucB.
- 3-Oxoadipate + Succinyl-CoA <=> 3-Oxoadipyl-CoA + Succinate in the cytosol. 3-oxoadipate CoA-transferase, encoded by dhcA and dhcB.
- Coenzyme A + 3-Oxoadipyl-CoA => Acetyl-CoA + Succinyl-CoA in the cytosol. 3-oxoadipyl-CoA thiolase, encoded by pcaF.
- 2 Acetyl-CoA => Acetoacetyl-CoA + Coenzyme A in the cytosol. acetyl-CoA C-acetyltransferase, encoded by atoB.
- 2-Methyl-3-acetoacetyl-CoA + Coenzyme A <=> Acetyl-CoA + Propanoyl-CoA in the cytosol. acetyl-CoA C-acyltransferase (2-Methyl-3-acetoacetyl-CoA), encoded by PA1736.
- Acetyl-CoA + ATP + Bicarbonate <=> ADP + H+ + Malonyl-CoA + Phosphate in the cytosol. acetyl-CoA carboxylase, encoded by accA and accB and accC and accD.
- Acetyl-CoA + L-Homoserine <=> O-Acetyl-L-homoserine + Coenzyme A in the cytosol. Acetyl-CoA:L-homoserine O-acetyltransferase, encoded by metX.
- O-Acetyl-L-homoserine + L-Cysteine => Acetate + L-Cystathionine + H+ in the cytosol. O-acetylhomoserine lysase (L-cysteine), encoded by PA0400.
- Acetyl-CoA + Phosphate => Acetyl phosphate + Coenzyme A in the cytosol. phosphotransacetylase, encoded by pta.
- L-Alanine + H+ + Pimeloyl-CoA <=> 8-Amino-7-oxononanoate + CO2 + Coenzyme A in the cytosol. 8-amino-7-oxononanoate synthase, encoded by bioF.
- 8-Amino-7-oxononanoate + S-Adenosyl-L-methionine <=> S-Adenosyl-4-methylthio-2-oxobutanoate + 7,8-Diaminononanoate in the cytosol. adenosylmethionine-8-amino-7-oxononanoate transaminase, encoded by bioA.
- ATP + CO2 + 7,8-Diaminononanoate <=> ADP + Dethiobiotin + 3 H+ + Phosphate in the cytosol. dethiobiotin synthase, encoded by bioD.
- H2O + Phosphonoacetaldehyde => Acetaldehyde + Phosphate in the cytosol. 2-phosphonoacetaldehyde hydrolase, encoded by phnX.
- Ethanol + Ubiquinone-8 <=> Acetaldehyde + Ubiquinol-8 in the cytosol. alcohol dehydrogenase (ethanol, ubq8), encoded by adhA or (exaA and exaB).
- Acetaldehyde + Glycine => L-Threonine in the cytosol. glycine hydroxymethyltransferase, encoded by glyA1 or glyA2 or glyA3.
- Coenzyme A + L-Threonine => Acetyl-CoA + Glycine + H2 in the cytosol. Threonine dehydrogenase, encoded by PA2188 or PA4097 or fdhA or PA2119 or PA2158 or PA4153.
- L-Serine + 5,6,7,8-Tetrahydrofolate <=> Glycine + H2O + 5,10-Methylenetetrahydrofolate in the cytosol. glycine hydroxymethyltransferase, encoded by glyA1 or glyA2 or glyA3.
- 1-Carboxyvinyl carboxyphosphonate + 0.5 H2 => 3-(Hydrohydroxyphosphoryl)pyruvate + CO2 in the cytosol. carboxyphosphonoenolpyruvate phosphonomutase, encoded by prpB.
- 3-Demethylubiquinone-9 + S-Adenosyl-L-methionine <=> S-Adenosyl-L-homocysteine + H+ + ubiquinone-9 in the cytosol. 3-demethylubiquinone-9 3-methyltransferase, encoded by ubiG.
- (R)-3-Hydroxybutanoate + Nicotinamide adenine dinucleotide <=> Acetoacetate + H+ + Nicotinamide adenine dinucleotide - reduced in the cytosol. 3-hydroxybutyrate dehydrogenase, encoded by bdhA.
- Acetoacetate + ATP + Coenzyme A => Acetoacetyl-CoA + AMP + Diphosphate in the cytosol. acetoacetyl-CoAsynthetase, encoded by PA1997.
- (6R)-6-(L-erythro-1,2-Dihydroxypropyl)-5,6,7,8-tetrahydro-4a-hydroypterin <=> (6R)-6-(L-erythro-1,2-Dihydroxypropyl)-7,8-dihydro-6H-pterin + H2O in the cytosol. 4a-hydroxytetrahydrobiopterin dehydratase;, encoded by phhB.
- 4-Hydroxyphenylacetate + H+ + Nicotinamide adenine dinucleotide - reduced + O2 <=> 3,4-Dihydroxyphenylacetate + H2O + Nicotinamide adenine dinucleotide in the cytosol. 4-hydroxyphenylacetate 3-monooxygenase, encoded by hpaA and hpaC.
- 3,4-Dihydroxyphenylacetate + O2 <=> 5-Carboxymethyl-2-hydroxymuconate semialdehyde + 2 H+ in the cytosol. homoprotocatechuate 2,3-dioxygenase, encoded by hpcB.
- 5-Carboxymethyl-2-hydroxymuconate semialdehyde + H2O + Nicotinamide adenine dinucleotide <=> 5-Carboxymethyl-2-hydroxymuconate + H+ + Nicotinamide adenine dinucleotide - reduced in the cytosol. 5-carboxy-2-hydroxymuconate semialdehyde dehydrogenase, encoded by hpcC.
- Acetyl-ACP + H+ + Malonyl-[acyl-carrier protein] => acyl carrier protein + Acetoacetyl-ACP + CO2 in the cytosol. Acyl-[acyl-carrier-protein]:malonyl-[acyl-carrier-protein] C-acyltransferase (decarboxylating), encoded by PA5174 or fabF1 or fabB.
- Acetoacetyl-ACP + H+ + Nicotinamide adenine dinucleotide phosphate - reduced => (3R)-3-Hydroxybutanoyl-[acyl-carrier protein] + Nicotinamide adenine dinucleotide phosphate in the cytosol. (3R)-3-Hydroxybutanoyl-[acyl-carrier protein]:NADP+ oxidoreductase, encoded by PA1827 or PA4148 or PA4162 or PA3106 or PA3106 or PA4786 or PA5524 or fabG.
- (3R)-3-Hydroxybutanoyl-[acyl-carrier protein] => But-2-enoyl-[acyl-carrier protein] + H2O in the cytosol. (3R)-3-Hydroxybutanoyl-[acyl-carrier-protein] hydro-lyase, encoded by fabA or fabZ.
- But-2-enoyl-[acyl-carrier protein] + H+ + Nicotinamide adenine dinucleotide - reduced => Butyryl-[acyl-carrier protein] + Nicotinamide adenine dinucleotide in the cytosol. Butyryl-[acyl-carrier protein]:malonyl-CoA C-acyltransferase, encoded by fabI.
- Butyryl-[acyl-carrier protein] + H+ + Malonyl-[acyl-carrier protein] => 3-Oxohexanoyl-[acyl-carrier protein] + acyl carrier protein + CO2 in the cytosol. Butyryl-[acyl-carrier protein]:malonyl-[acyl-carrier-protein]C-acyltransferase (decarboxylating), encoded by fabB.
- 3-Oxohexanoyl-[acyl-carrier protein] + H+ + Nicotinamide adenine dinucleotide phosphate - reduced => (R)-3-Hydroxyhexanoyl-[acp] + Nicotinamide adenine dinucleotide phosphate in the cytosol. (3R)-3-Hydroxyhexanoyl-[acyl-carrier-protein]:NADP+ oxidoreductase, encoded by fabG or PA1827 or PA4148 or PA4162 or PA3106 or PA3106 or PA4786 or PA5524.
- (R)-3-Hydroxyhexanoyl-[acp] => trans-Hex-2-enoyl-[acp] + H2O in the cytosol. (3R)-3-Hydroxybutanoyl-[acyl-carrier-protein] hydro-lyase, encoded by fabA or fabZ.
- trans-Hex-2-enoyl-[acp] + H+ + Nicotinamide adenine dinucleotide - reduced => Hexanoyl-[acyl-carrier protein] + Nicotinamide adenine dinucleotide in the cytosol. Hexanoyl-[acyl-carrier protein]:malonyl-CoA C-acyltransferase, encoded by fabI.
- H+ + Hexanoyl-[acyl-carrier protein] + Malonyl-[acyl-carrier protein] => 3-Oxooctanoyl-[acyl-carrier protein] + acyl carrier protein + CO2 in the cytosol. Hexanoyl-[acyl-carrier protein]:malonyl-[acyl-carrier-protein] C-acyltransferase, encoded by fabB.
- 3-Oxooctanoyl-[acyl-carrier protein] + H+ + Nicotinamide adenine dinucleotide phosphate - reduced => (R)-3-Hydroxyoctanoyl-[acyl-carrier protein] + Nicotinamide adenine dinucleotide phosphate in the cytosol. (3R)-3-Hydroxyoctanoyl-[acyl-carrier-protein]:NADP+ oxidoreductase, encoded by fabG or PA1827 or PA4148 or PA4162 or PA3106 or PA3106 or PA4786 or PA5524.
- S-Adenosyl-L-methionine + Butyryl-[acyl-carrier protein] => 5-Methylthioadenosine + acyl carrier protein + H+ + N-butyryl-L-homoserine lactone in the cytosol. N-butyryl-L-homoserine lactone synthase, encoded by rhlI.
- H2O + N-butyryl-L-homoserine lactone => Butyrate + H+ + homoserine lactone in the cytosol. C4-homoserine lactone acylase, encoded by pvdQ.
- H2O + homoserine lactone => L-Homoserine in the cytosol. homoserine lactonase, no gene assigned.
- Adenosyl cobyrinate diamide + 4 ATP + 4 L-Glutamine + 4 H2O => adenosyl-cobyric acid + 4 ADP + 4 L-Glutamate + 4 H+ + 4 Phosphate in the cytosol. adenosylcobyric acid synthase, encoded by cobQ.
- Chorismate + L-Glutamine => 2-amino-2-deoxyisochorismic acid + L-Glutamate in the cytosol. phenazine-1-carboxylic acid synthesis, step 1, encoded by phzE1 or phzE2.
- 2-amino-2-deoxyisochorismic acid + H2O => trans-2,3-dihydro-3-hydroxyanthranilic acid + H+ + Pyruvate in the cytosol. phenazine-1-carboxylic acid synthesis, step 2, encoded by phzD1 or phzD2.
- 2 trans-2,3-dihydro-3-hydroxyanthranilic acid => CO2 + 2 H2O + 4 H+ + phenazine-1-carboxylic acid in the cytosol. phenazine-1-carboxylic acid synthesis, step 3, encoded by (phzA2 and phzB2 and phzC2 and phzF2 and phzG2) or (phzA1 and phzB1 and phzC1 and phzF1 and phzG1).
- H+ + Nicotinamide adenine dinucleotide - reduced + O2 + phenazine-1-carboxylic acid => 1-hydroxyphenazine + CO2 + H2O + Nicotinamide adenine dinucleotide in the cytosol. 1-hydroxyphenazine synthase, encoded by phzS.
- S-Adenosyl-L-methionine + phenazine-1-carboxylic acid => 5-methylphenazine-1-carboxylic acid betaine + S-Adenosyl-L-homocysteine in the cytosol. probable phenazine-specific methyltransferase, encoded by phzM.
- 5-methylphenazine-1-carboxylic acid betaine + H+ + Nicotinamide adenine dinucleotide - reduced + O2 => CO2 + H2O + Nicotinamide adenine dinucleotide + pyocyanin in the cytosol. pyocyanin synthesis, encoded by phzS.
- ATP + L-Glutamine + H2O + phenazine-1-carboxylic acid => AMP + L-Glutamate + 2 H+ + phenazine-1-carboxamide + Diphosphate in the cytosol. phenazine-1-carboxamide synthetase, encoded by phzH.
- Agmatine + H2O => N-Carbamoylputrescine + H+ + Ammonia in the cytosol. agmatine deiminase, encoded by aguA.
- N-Carbamoylputrescine + H2O + H+ => CO2 + Ammonia + Putrescine in the cytosol. N-carbamoylputrescine amidohydrolase, encoded by aguB.
- (S)-2-Acetolactate + H+ + Nicotinamide adenine dinucleotide phosphate - reduced => (R)-2,3-Dihydroxy-3-methylbutanoate + Nicotinamide adenine dinucleotide phosphate in the cytosol. acetohydroxy acid isomeroreductase, encoded by ilvC.
- 2 GDP-D-mannuronate => Alginate + 2 GDP in the cytosol. Poly(beta-d-mannuronate) lyase precursor, encoded by alg44 and alg8.
- Alginate => Epimerized Alginate Dimer in the cytosol. alginate-c5-mannuronan-epimerase, encoded by algG and algK and algX.
- Acetyl-ACP + Epimerized Alginate Dimer => acyl carrier protein + Acetylated Alginate in the cytosol. alginate o-acetyltransferase, encoded by algF and algI and algJ.
- Chorismate + L-Glutamine => Anthranilate + L-Glutamate + H+ + Pyruvate in the cytosol. anthranilate synthase, encoded by (phnA and phnB) or (trpE and trpG).
- 3-Oxodecanoyl-[acyl-carrier protein] + Anthranilate + H+ => acyl carrier protein + CO2 + H2O + 2-heptyl-4-quinolone in the cytosol. HHQ synthesis, encoded by pqsA and pqsB and pqsC and pqsD.
- FADH2 + 2-heptyl-4-quinolone + O2 => FAD + H2O + 2-heptyl-3-hydroxy-4-quinolone in the cytosol. probable FAD-dependent monooxygenase, encoded by pqsH.
- P1,P4-Bis(5'-adenosyl) tetraphosphate + H2O <=> 2 ADP + 2 H+ in the cytosol. Ap4A hydrolase, reversible, encoded by apaH.
- L-Arginine + H2O <=> L-Citrulline + H+ + Ammonia in the cytosol. arginine deiminase, encoded by arcA.
- Arsenate + glutaredoxin (reduced) <=> Arsenite + glutaredoxin (disulfide) in the cytosol. arsenate reductase, encoded by PA0950.
- L-Aspartate + Dihydroxyacetone phosphate + FAD => FADH2 + 2 H2O + H+ + Phosphate + Quinolinate in the cytosol. L-aspartate oxidase, encoded by nadA and nadB.
- Betaine aldehyde + H2O + Nicotinamide adenine dinucleotide => Glycine betaine + 2 H+ + Nicotinamide adenine dinucleotide - reduced in the cytosol. betaine-aldehyde dehydrogenase, encoded by PA4073 or PA5312 or PA1027 or PA3504 or PA4189 or betB or PA0219 or exaC or PA4022 or PA4899 or PA2125.
- Benzoate + 2 H+ + Nicotinamide adenine dinucleotide - reduced + O2 => cis-1,2-dihydroxycyclohexa-3,5-diene-1-carboxylate + Nicotinamide adenine dinucleotide in the cytosol. Benzoate dioxygenase (complex), encoded by xylX and xylY and xylZ.
- alpha-Oxo-benzeneacetic acid <=> Benzaldehyde + CO2 in the cytosol. benzoylformate decarboxylase, encoded by mdlC.
- (R,R)-2,3-Butanediol + Nicotinamide adenine dinucleotide <=> (R)-Acetoin + H+ + Nicotinamide adenine dinucleotide - reduced in the cytosol. (R,R)-butanediol dehydrogenase, encoded by PA4153.
- ATP + Biotin + H+ => Biotinyl-5'-AMP + Diphosphate in the cytosol. Biotin:CoA ligase (AMP-forming), encoded by birA.
- Catechol + O2 => cis,cis-muconate in the cytosol. Catechol 1,2-dioxygenase, encoded by catA.
- 2,5-Dihydro-5-oxofuran-2-acetate <=> H+ + cis,cis-Hexadienedioate in the cytosol. Muconate cycloisomerase, encoded by catB.
- 2,5-Dihydro-5-oxofuran-2-acetate <=> 5-Oxo-4,5-dihydrofuran-2-acetate in the cytosol. Muconolactone delta-isomerase, encoded by catC.
- 2-Carboxy-2,5-dihydro-5-oxofuran-2-acetate + H+ <=> 5-Oxo-4,5-dihydrofuran-2-acetate + CO2 in the cytosol. 4-carboxymuconolactone decarboxylase, encoded by pcaC or PA4486.
- 5-Oxo-4,5-dihydrofuran-2-acetate + H2O <=> 3-Oxoadipate + H+ in the cytosol. 3-oxoadipate enol-lactonase, encoded by pcaD.
- ATP + CO2 + Ammonium => ADP + Carbamoyl phosphate + 2 H+ in the cytosol. Carbamate kinase, encoded by arcC.
- 2 S-Adenosyl-L-methionine + Coproporphyrinogen III + 2 ferrodoxin (oxidized form 4:2) + 2 Nicotinamide adenine dinucleotide phosphate - reduced => 2 CO2 + 2 5'-Deoxyadenosine + 2 ferrodoxin (reduced form 4:2) + 2 H+ + 2 L-Methionine + 2 Nicotinamide adenine dinucleotide phosphate + Protoporphyrinogen IX in the cytosol. Oxygen Independent coproporphyrinogen-III oxidase, encoded by hemN.
- Protoporphyrinogen IX => 6 H+ + Protoporphyrin in the cytosol. protoporphyrinogen oxidase anaerobic, no gene assigned.
- 2 Ferrocytochrome c + Hydrogen peroxide + 2 H+ => 2 Ferricytochrome c + 2 H2O in the cytosol. cytochrome-c peroxidase, encoded by ccpR.
- dGTP + H2O => Deoxyguanosine + Inorganic triphosphate in the cytosol. dGTPase, encoded by dgt or PA3043.
- 7,8-Dihydrofolate + H+ + Nicotinamide adenine dinucleotide phosphate - reduced => Nicotinamide adenine dinucleotide phosphate + 5,6,7,8-Tetrahydrofolate in the cytosol. dihydrofolate reductase (irreversible), encoded by folA.
- 2-Dehydro-D-gluconate + ATP => 6-Phospho-2-dehydro-D-gluconate + ADP + H+ in the cytosol. Dehydrogluconokinase, encoded by PA2261.
- 6-Phospho-2-dehydro-D-gluconate + H+ + Nicotinamide adenine dinucleotide phosphate - reduced => 6-Phospho-D-gluconate + Nicotinamide adenine dinucleotide phosphate in the cytosol. Phosphogluconate 2-dehydrogenase, encoded by PA2263.
- 6-Phospho-D-gluconate + Nicotinamide adenine dinucleotide phosphate => CO2 + Nicotinamide adenine dinucleotide phosphate - reduced + D-Ribulose 5-phosphate in the cytosol. phosphogluconate dehydrogenase, encoded by PA0743.
- 6-Phospho-D-gluconate => 2-Dehydro-3-deoxy-D-gluconate 6-phosphate + H2O in the cytosol. phosphogluconate dehydratase, encoded by edd.
- 3-Dehydroquinate <=> 3-Dehydroshikimate + H2O in the cytosol. 3-dehydroquinate dehydratase, encoded by aroQ1 or aroQ2.
- 3-Dehydroshikimate + H+ + Nicotinamide adenine dinucleotide phosphate - reduced <=> Nicotinamide adenine dinucleotide phosphate + Shikimate in the cytosol. shikimate dehydrogenase, encoded by aroE.
- 1,5-Diaminopentane + O2 => Hydrogen peroxide + H+ + Ammonium + I-piperideine in the cytosol. Diamine oxidase, no gene assigned.
- 2 H2O + I-piperideine => delta-aminovalerate in the cytosol. delta-aminovalerate synthesis, no gene assigned.
- 5,6-dihydrouracil + H2O <=> N-Carbamoyl-beta-alanine + H+ in the cytosol. dihydropyrimidinase, encoded by dht.
- CTP + 3-Deoxy-D-manno-2-octulosonate => CMP-3-deoxy-D-manno-octulosonate + Diphosphate in the cytosol. 3-deoxy-manno-octulosonate cytidylyltransferase, encoded by kdsB.
- Pseudomonas aeruginosa Lipid A + CMP-3-deoxy-D-manno-octulosonate => Pseudomonas aeruginosa KDO-lipidA + CMP + H+ in the cytosol. 3-deoxy-D-manno-octulosonic acid transferase, encoded by waaA.
- Pseudomonas aeruginosa KDO-lipidA + CMP-3-deoxy-D-manno-octulosonate => Pseudomonas aeruginosa KDO2-lipidA + CMP + H+ in the cytosol. 3-deoxy-D-manno-octulosonic acid transferase, encoded by waaA.
- Pseudomonas aeruginosa KDO2-lipidA + ADP-L-glycero-D-manno-heptose => Pseudomonas aeruginosa LPS core precursor 1 + KDO2-lipidA + ADP in the cytosol. heptosyltransferase I, encoded by waaC.
- Pseudomonas aeruginosa LPS core precursor 1 + KDO2-lipidA + ADP-L-glycero-D-manno-heptose => Pseudomonas aeruginosa LPS core precursor 2 + KDO2-lipidA + ADP in the cytosol. heptosyltransferase II, encoded by waaF.
- Pseudomonas aeruginosa LPS core precursor 2 + KDO2-lipidA + UDPgalactose => Pseudomonas aeruginosa LPS core precursor 3 + KDO2-lipidA + UDP in the cytosol. alpha 1,3-glucosyltransferase, encoded by waaG.
- Pseudomonas aeruginosa LPS core precursor 3 + KDO2-lipidA + 3 UDPglucose => Pseudomonas aeruginosa LPS core precursor 4 + KDO2-lipidA + 3 UDP in the cytosol. alpha 1,3-glucosyltransferase, encoded by waaG.
- Pseudomonas aeruginosa LPS core precursor 4 + KDO2-lipidA + 2 dTDP-6-deoxy-L-mannose => Pseudomonas aeruginosa LPS core precursor 5 + KDO2-lipidA + 2 dTDP in the cytosol. L-rhamnotransferase, no gene assigned.
- Pseudomonas aeruginosa LPS core precursor 5 + KDO2-lipidA + UDPglucose => Pseudomonas aeruginosa LPS core precursor 6 + KDO2-lipidA + UDP in the cytosol. b-D-glucosyltransferase, encoded by waaG.
- Pseudomonas aeruginosa LPS core precursor 6 + KDO2-lipidA + 3 ATP => Pseudomonas aeruginosa LPS core precursor 7 + KDO2-lipidA + 3 ADP + 3 H+ in the cytosol. Pseudomonas aeruginosa LPS lumped 2,4,and 6 heptokinases, encoded by waaP and PA5008.
- (S)-3-Hydroxyacyl-CoA <=> H2O + trans-2-enoyl-CoA in the cytosol. Enoyl-CoA hydratase, encoded by faoA or PA1737.
- 2,3-diketo5-methylthio-1-phosphopentane + H2O => 1,2-dihydroxy-3-keto-5-methylthiopentene + 2 H+ + Phosphate in the cytosol. enolase-phosphatase E-1, encoded by masA.
- ATP + D-Fructose 1-phosphate => ADP + D-Fructose 1,6-bisphosphate + H+ in the cytosol. fructose-1-phosphate kinase, encoded by fruK.
- N-Formimidoyl-L-glutamate + H2O <=> N-Formyl-L-glutamate + H+ + Ammonia in the cytosol. formimidoylglutamate deiminase, encoded by PA5106.
- D-Glucose 6-phosphate + Nicotinamide adenine dinucleotide phosphate <=> 6-phospho-D-glucono-1,5-lactone + H+ + Nicotinamide adenine dinucleotide phosphate - reduced in the cytosol. glucose 6-phosphate dehydrogenase, encoded by zwf or PA5439.
- Glyceraldehyde 3-phosphate + H2O + Nicotinamide adenine dinucleotide phosphate => 3-Phospho-D-glycerate + 2 H+ + Nicotinamide adenine dinucleotide phosphate - reduced in the cytosol. glyceraldehyde-3-phosphate dehydrogenase (NADP), encoded by PA2323 or PA3001.
- Guanosine 3',5'-bis(diphosphate) + H2O => GDP + Diphosphate in the cytosol. guanosine-3',5'-bis(diphosphate) 3'-pyrophosphohydrolase, encoded by spoT.
- GDP-D-mannose => GDP-4-dehydro-6-deoxy-D-mannose + H2O in the cytosol. GDPmannose 4,6-dehydratase, encoded by gmd.
- GDP-D-rhamnose + Nicotinamide adenine dinucleotide phosphate <=> GDP-4-dehydro-6-deoxy-D-mannose + 3 H+ + Nicotinamide adenine dinucleotide phosphate - reduced in the cytosol. GDP-4-dehydro-6-deoxy-D-mannose reductase, encoded by rmd.
- H2O + O2 + Sarcosine => Glyoxylate + Hydrogen peroxide + Methylamine in the cytosol. glycine oxidase, sarcosine, encoded by PA1028 or PA1489 or PA1918 or dauA or PA4548 or PA1565 or PA3424 or PA5145 or PA2776 or PA0534 or PA1267 or PA1567 or PA3456 or PA5309 or hcnC.